Cardiolipin Biosynthesis CL(15:0/i-16:0/i-20:0/i-22:0) (SMP0663649)

Organism: Rattus norvegicus
Category: Metabolite Pathway / Metabolic
Propagated by homology from SMP0223136

Description
Cardiolipin (CL) is an important component of the inner mitochondrial membrane where it constitutes about 20% of the total lipid composition. It is essential for the optimal function of numerous enzymes that are involved in mitochondrial energy metabolism (Wikipedia). Cardiolipin biosynthesis occurs mainly in the mitochondria, but there also exists an alternative synthesis route for CDP-diacylglycerol that takes place in the endoplasmic reticulum. This second route may supplement this pathway. All membrane-localized enzymes are coloured dark green in the image. First, dihydroxyacetone phosphate (or glycerone phosphate) from glycolysis is used by the cytosolic enzyme glycerol-3-phosphate dehydrogenase [NAD(+)] to synthesize sn-glycerol 3-phosphate. Second, the mitochondrial outer membrane enzyme glycerol-3-phosphate acyltransferase esterifies an acyl-group to the sn-1 position of sn-glycerol 3-phosphate to form 1-acyl-sn-glycerol 3-phosphate (lysophosphatidic acid or LPA). Third, the enzyme 1-acyl-sn-glycerol-3-phosphate acyltransferase converts LPA into phosphatidic acid (PA or 1,2-diacyl-sn-glycerol 3-phosphate) by esterifying an acyl-group to the sn-2 position of the glycerol backbone. PA is then transferred to the inner mitochondrial membrane to continue cardiolipin synthesis. Fourth, magnesium-dependent phosphatidate cytidylyltransferase catalyzes the conversion of PA into CDP-diacylglycerol. Fifth, CDP-diacylglycerol--glycerol-3-phosphate 3-phosphatidyltransferase synthesizes phosphatidylglycerophosphate (PGP). Sixth, phosphatidylglycerophosphatase and protein-tyrosine phosphatase dephosphorylates PGP to form phosphatidylglycerol (PG). Last, cardiolipin synthase catalyzes the synthesis of cardiolipin by transferring a phosphatidyl group from a second CDP-diacylglycerol to PG. It requires a divalent metal cation cofactor.

References
PMID 15057822, PMID 22673903, PMID 15489334, PMID 15632090